Lysine metabolism in Prevotella nigrescens ATCC 33563
Subsystem of AGORA2 Prevotella nigrescens ATCC 33563, a genome-scale metabolic model of Prevotella nigrescens ATCC 33563, version 2.01. It holds 4 reactions and 4 genes.
Reactions are grouped by the subsystem they have in other AGORA2 strains.

1. 4-hydroxy-tetrahydrodipicolinate synthase
   L-Aspartate 4-semialdehyde + Pyruvate <=> 4-hydroxy-tetrahydrodipicolinate + Water + proton  (cytoplasm)
   Genes: 997352.4.231.peg

2. 4-hydroxy-tetrahydrodipicolinate reductase
   4-hydroxy-tetrahydrodipicolinate + proton + Nicotinamide adenine dinucleotide - reduced <=> Water + Nicotinamide adenine dinucleotide + 2,3,4,5-Tetrahydrodipicolinate  (cytoplasm)
   Genes: 997352.4.1651.peg

3. Lysine biosynthesis AAA pathway 2/AcetylCoA to Lysine
   N2-Acetyl-L-aminoadipyl-delta-phosphate + Nicotinamide adenine dinucleotide phosphate - reduced => N2-Acetyl-L-aminoadipate semialdehyde + Nicotinamide adenine dinucleotide phosphate + hydrogenphosphate  (cytoplasm)
   Genes: g.28899.CDS.647
   MetaNetX MNXR22677

4. diaminopimelate epimerase, EC 5.1.1.7
   LL-2,6-Diaminoheptanedioate <=> meso-2,6-Diaminoheptanedioate  (cytoplasm)
   Genes: 997352.4.1165.peg
   MetaNetX MNXR1432

Genes: 997352.4.1651.peg, 997352.4.231.peg, g.28899.CDS.647, 997352.4.1165.peg